One subsystem of SRR9275493.asm1 (Gibbons-Lab/2021_microbiome_course_data), a genome-scale metabolic model of an organism or community that the file does not name: 6 reactions and 3 genes.
The model file names no subsystems; reactions are grouped by the subsystem or pathway that their identifiers have in BiGG, VMH, KEGG or MetaCyc, so a group may be only a fragment of its pathway.

1. Iron transport from ferric dicitrate via ABC system  periplasm
   ATP [cytosol] + Fe(III)dicitrate [periplasm] + H2O [cytosol] => ADP [cytosol] + Fe(III)dicitrate [cytosol] + H+ [cytosol] + Phosphate [cytosol]
   Genes: k141_86_7 or k141_89_9

2. Ferric dicitrate chelation
   2 Citrate + Iron (Fe3+) <=> Fe(III)dicitrate  (cytosol)
   Genes: none (spontaneous)

3. Ferrypioverdine  Pputida specific  Ton dependent transport
   Ferrypyoverdine P putida KT2440 specific [extracellular space] + H+ [periplasm] => Ferrypyoverdine P putida KT2440 specific [periplasm] + H+ [cytosol]

4. Ferrypyoverdine  dissociation reduction  Pputida specific
   2 Ferrypyoverdine P putida KT2440 specific + Reduced pyrroloquinoline-quinone <=> 2 Fe2+ + 2 H+ + Pyrroloquinoline-quinone + 2 Pyoverdine P putida specific  (periplasm)

5. Pyoverdine export system
   ATP [cytosol] + H2O [cytosol] + Pyoverdine P putida specific [periplasm] => ADP [cytosol] + H+ [cytosol] + Phosphate [cytosol] + Pyoverdine P putida specific [extracellular space]
   Genes: k141_187_142

6. Ferripyoverdine complex formation  P putida KT2440 specific
   Iron (Fe3+) + Pyoverdine P putida specific <=> Ferrypyoverdine P putida KT2440 specific  (extracellular space)
   Genes: none (spontaneous)

Subsystem: Iron uptake and metabolism